1A01_fsa_assembly_RAST_fbamodel_SEED_model (ashi198/FBA_analysis): Reactions with no subsystem (part 2 of 3)
Organism: an organism or community that the file does not name
334 reactions and 264 genes.

108. CDP-diacylglycerol synthetase (n-C14:0) (rxn08307_c0), EC 2.7.7.41
   CTP + 1,2-ditetradecanoyl-sn-glycerol 3-phosphate → PPi + H+ + CDP-1,2-ditetradecanoylglycerol  (cytosol_0)
   Genes: 1A01.fsa_assembly.RAST.CDS.1542

109. Phosphatidylserine syntase (n-C14:0) (rxn09206_c0), EC 2.7.8.8
   L-Serine + CDP-1,2-ditetradecanoylglycerol → CMP + 2 H+ + phosphatidylserine ditetradecanoyl  (cytosol_0)
   Genes: 1A01.fsa_assembly.RAST.CDS.2271

110. Phosphatidylserine decarboxylase (n-C14:0) (rxn09198_c0), EC 4.1.1.65
   2 H+ + phosphatidylserine ditetradecanoyl → CO2 + phosphatidylethanolamine ditetradecanoyl  (cytosol_0)
   Genes: 1A01.fsa_assembly.RAST.CDS.780 or 1A01.fsa_assembly.RAST.CDS.4414

111. Phosphatidylglycerol synthase (n-C14:0) (rxn09109_c0), EC 2.7.8.5
   Glycerol-3-phosphate + CDP-1,2-ditetradecanoylglycerol ⇌ CMP + Phosphatidylglycerophosphate ditetradecanoyl  (cytosol_0)
   Genes: 1A01.fsa_assembly.RAST.CDS.2006

112. phosphatidylglycerol phosphate phosphatase (n-C14:0) (rxn09102_c0), EC 3.1.3.27
   H2O + Phosphatidylglycerophosphate ditetradecanoyl → Phosphate + H+ + Phosphatidylglycerol ditetradecanoyl  (cytosol_0)
   Genes: 1A01.fsa_assembly.RAST.CDS.1486 or 1A01.fsa_assembly.RAST.CDS.4271

113. Lysophospholipase L1 (2-acylglycerophosphotidate, n-C14:0) (periplasm) (rxn08797_c0), EC 3.1.1.5
   H2O + 1-tetradecanoyl-sn-glycerol 3-phosphate ⇌ H+ + Glycerol-3-phosphate + Myristic acid  (cytosol_0)
   Genes: 1A01.fsa_assembly.RAST.CDS.878 or 1A01.fsa_assembly.RAST.CDS.4219

114. isotetradecanoyl-glycerol-3-phosphate O-acyltransferase (rxn10207_c0), EC 2.3.1.15
   Glycerol-3-phosphate + fa1coa → CoA + 1-isotetradecanoyl-sn-glycerol 3-phosphate  (cytosol_0)
   Genes: 1A01.fsa_assembly.RAST.CDS.3483 or 1A01.fsa_assembly.RAST.CDS.3482

115. myristoyl-glycerol-3-phosphate O-acyltransferase (rxn10203_c0), EC 2.3.1.15
   Glycerol-3-phosphate + Myristoyl-CoA → CoA + 1-tetradecanoyl-sn-glycerol 3-phosphate  (cytosol_0)
   Genes: 1A01.fsa_assembly.RAST.CDS.3483 or 1A01.fsa_assembly.RAST.CDS.3482

116. glycerol-3-phosphate acyltransferase (C18:1) (rxn08552_c0), EC 2.3.1.15
   2 H+ + Glycerol-3-phosphate + Octadecenoyl-ACP → ACP + 1-octadec-11-enoyl-sn-glycerol 3-phosphate  (cytosol_0)
   Genes: 1A01.fsa_assembly.RAST.CDS.3482 or 1A01.fsa_assembly.RAST.CDS.3483

117. 1-octadec-7-enoyl-sn-glycerol 3-phosphate O-acyltransferase (n-C18:1) (rxn08089_c0), EC 2.3.1.51
   H+ + Octadecenoyl-ACP + 1-octadec-11-enoyl-sn-glycerol 3-phosphate → ACP + 1,2-dioctadec-11-enoyl-sn-glycerol 3-phosphate  (cytosol_0)
   Genes: 1A01.fsa_assembly.RAST.CDS.4102 or 1A01.fsa_assembly.RAST.CDS.2498

118. diacylglycerol kinase (n-C18:1) (rxn08300_c0), EC 2.7.1.107
   ATP + 1,2-Diacyl-sn-glycerol dioctadec-11-enoyl ⇌ ADP + 1,2-dioctadec-11-enoyl-sn-glycerol 3-phosphate  (cytosol_0)
   Genes: 1A01.fsa_assembly.RAST.CDS.3484

119. CDP-diacylglycerol synthetase (n-C18:1) (rxn08312_c0), EC 2.7.7.41
   CTP + 1,2-dioctadec-11-enoyl-sn-glycerol 3-phosphate → PPi + H+ + CDP-1,2-dioctadec-11-enoylglycerol  (cytosol_0)
   Genes: 1A01.fsa_assembly.RAST.CDS.1542

120. Phosphatidylserine syntase (n-C18:1) (rxn09211_c0), EC 2.7.8.8
   L-Serine + CDP-1,2-dioctadec-11-enoylglycerol → CMP + 2 H+ + phosphatidylserine dioctadec-11-enoyl  (cytosol_0)
   Genes: 1A01.fsa_assembly.RAST.CDS.2271

121. Phosphatidylserine decarboxylase (n-C18:1) (rxn09203_c0), EC 4.1.1.65
   2 H+ + phosphatidylserine dioctadec-11-enoyl → CO2 + phosphatidylethanolamine dioctadec-11-enoyl  (cytosol_0)
   Genes: 1A01.fsa_assembly.RAST.CDS.780 or 1A01.fsa_assembly.RAST.CDS.4414

122. Phosphatidylglycerol synthase (n-C14:1) (rxn09110_c0), EC 2.7.8.5
   Glycerol-3-phosphate + CDP-1,2-ditetradec-7-enoylglycerol ⇌ CMP + Phosphatidylglycerophosphate ditetradec-7-enoyl  (cytosol_0)
   Genes: 1A01.fsa_assembly.RAST.CDS.2006

123. phosphatidylglycerol phosphate phosphatase (n-C14:1) (rxn09103_c0), EC 3.1.3.27
   H2O + Phosphatidylglycerophosphate ditetradec-7-enoyl → Phosphate + H+ + Phosphatidylglycerol ditetradec-7-enoyl  (cytosol_0)
   Genes: 1A01.fsa_assembly.RAST.CDS.1486 or 1A01.fsa_assembly.RAST.CDS.4271

124. Lysophospholipase L2 (2-acylglycerophosphotidate, n-C14:0) (rxn08818_c0), EC 3.1.1.5
   H2O + 2-tetradecanoyl-sn-glycerol 3-phosphate ⇌ 2 H+ + Glycerol-3-phosphate + Myristic acid  (cytosol_0)
   Genes: 1A01.fsa_assembly.RAST.CDS.878 or 1A01.fsa_assembly.RAST.CDS.4219

125. Glycerophosphodiester phosphodiesterase (Glycerophosphoserine) (rxn08668_c0), EC 3.1.4.46
   H2O + Glycerophosphoserine ⇌ L-Serine + H+ + Glycerol-3-phosphate  (cytosol_0)
   Genes: 1A01.fsa_assembly.RAST.CDS.808 or 1A01.fsa_assembly.RAST.CDS.1958 or 1A01.fsa_assembly.RAST.CDS.1066 or 1A01.fsa_assembly.RAST.CDS.4293

126. isohexadecanoyl-CDPdiacylglycerol-serine O-phosphatidyltransferase (rxn10231_c0), EC 2.7.8.8
   L-Serine + CDP-1,2-diisohexadecanoylglycerol → CMP + 2 H+ + Diisohexadecanoylphosphatidylserine  (cytosol_0)
   Genes: 1A01.fsa_assembly.RAST.CDS.2271

127. isohexadecanoyl-phosphatidylserine decarboxylase (rxn10237_c0), EC 4.1.1.65
   2 H+ + Diisohexadecanoylphosphatidylserine → CO2 + Diisohexadecanoylphosphatidylethanolamine  (cytosol_0)
   Genes: 1A01.fsa_assembly.RAST.CDS.780 or 1A01.fsa_assembly.RAST.CDS.4414

128. isotetradecanoyl-CDPdiacylglycerol-serine O-phosphatidyltransferase (rxn10228_c0), EC 2.7.8.8
   L-Serine + CDP-1,2-diisotetradecanoylglycerol → CMP + 2 H+ + Diisotetradecanoylphosphatidylserine  (cytosol_0)
   Genes: 1A01.fsa_assembly.RAST.CDS.2271

129. isotetradecanoyl-phosphatidylserine decarboxylase (rxn10234_c0), EC 4.1.1.65
   2 H+ + Diisotetradecanoylphosphatidylserine → CO2 + Diisotetradecanoylphosphatidylethanolamine  (cytosol_0)
   Genes: 1A01.fsa_assembly.RAST.CDS.780 or 1A01.fsa_assembly.RAST.CDS.4414

130. L-Serine hydro-lyase (adding homocysteine) (rxn00953_c0), EC 4.2.1.22
   L-Serine + Homocysteine ⇌ H2O + Cystathionine  (cytosol_0)
   Genes: 1A01.fsa_assembly.RAST.CDS.2818

131. Cystathionine L-homocysteine-lyase (deaminating) (rxn00950_c0), EC 4.4.1.8
   H2O + Cystathionine → NH3 + Pyruvate + Homocysteine  (cytosol_0)
   Genes: 1A01.fsa_assembly.RAST.CDS.3951

132. Phosphatidylserine syntase (n-C16:1) (rxn09209_c0), EC 2.7.8.8
   L-Serine + CDP-1,2-dihexadec-9-enoylglycerol → CMP + 2 H+ + phosphatidylserine dihexadec-9-enoyl  (cytosol_0)
   Genes: 1A01.fsa_assembly.RAST.CDS.2271

133. Phosphatidylserine decarboxylase (n-C16:1) (rxn09201_c0), EC 4.1.1.65
   2 H+ + phosphatidylserine dihexadec-9-enoyl → CO2 + phosphatidylethanolamine dihexadec-9enoyl  (cytosol_0)
   Genes: 1A01.fsa_assembly.RAST.CDS.780 or 1A01.fsa_assembly.RAST.CDS.4414

134. anteisopentadecanoyl-CDPdiacylglycerol-serine O-phosphatidyltransferase (rxn10230_c0), EC 2.7.8.8
   L-Serine + CDP-1,2-dianteisopentadecanoylglycerol → CMP + 2 H+ + Dianteisopentadecanoylphosphatidylserine  (cytosol_0)
   Genes: 1A01.fsa_assembly.RAST.CDS.2271

135. anteisopentadecanoyl-phosphatidylserine decarboxylase (rxn10236_c0), EC 4.1.1.65
   2 H+ + Dianteisopentadecanoylphosphatidylserine → CO2 + Dianteisopentadecanoylphosphatidylethanolamine  (cytosol_0)
   Genes: 1A01.fsa_assembly.RAST.CDS.4414 or 1A01.fsa_assembly.RAST.CDS.780

136. anteisoheptadecanoyl-CDPdiacylglycerol-serine O-phosphatidyltransferase (rxn10227_c0), EC 2.7.8.8
   L-Serine + CDP-1,2-dianteisoheptadecanoylglycerol → CMP + 2 H+ + Dianteisoheptadecanoylphosphatidylserine  (cytosol_0)
   Genes: 1A01.fsa_assembly.RAST.CDS.2271

137. anteisoheptadecanoyl-phosphatidylserine decarboxylase (rxn10233_c0), EC 4.1.1.65
   2 H+ + Dianteisoheptadecanoylphosphatidylserine → CO2 + Dianteisoheptadecanoylphosphatidylethanolamine  (cytosol_0)
   Genes: 1A01.fsa_assembly.RAST.CDS.780 or 1A01.fsa_assembly.RAST.CDS.4414

138. Phosphatidylserine syntase (n-C18:0) (rxn09210_c0), EC 2.7.8.8
   L-Serine + CDP-1,2-dioctadecanoylglycerol → CMP + 2 H+ + phosphatidylserine dioctadecanoyl  (cytosol_0)
   Genes: 1A01.fsa_assembly.RAST.CDS.2271

139. Phosphatidylserine decarboxylase (n-C18:0) (rxn09202_c0), EC 4.1.1.65
   2 H+ + phosphatidylserine dioctadecanoyl → CO2 + phosphatidylethanolamine dioctadecanoyl  (cytosol_0)
   Genes: 1A01.fsa_assembly.RAST.CDS.780 or 1A01.fsa_assembly.RAST.CDS.4414

140. Phosphatidylserine syntase (n-C12:0) (rxn09205_c0), EC 2.7.8.8
   L-Serine + CDP-1,2-didodecanoylglycerol → CMP + 2 H+ + phosphatidylserine didodecanoyl  (cytosol_0)
   Genes: 1A01.fsa_assembly.RAST.CDS.2271

141. Phosphatidylserine decarboxylase (n-C12:0) (rxn09197_c0), EC 4.1.1.65
   2 H+ + phosphatidylserine didodecanoyl → CO2 + phosphatidylethanolamine didodecanoyl  (cytosol_0)
   Genes: 1A01.fsa_assembly.RAST.CDS.4414 or 1A01.fsa_assembly.RAST.CDS.780

142. isopentadecanoyl-CDPdiacylglycerol-serine O-phosphatidyltransferase (rxn10229_c0), EC 2.7.8.8
   L-Serine + CDP-1,2-diisopentadecanoylglycerol → CMP + 2 H+ + Diisopentadecanoylphosphatidylserine  (cytosol_0)
   Genes: 1A01.fsa_assembly.RAST.CDS.2271

143. isopentadecanoyl-phosphatidylserine decarboxylase (rxn10235_c0), EC 4.1.1.65
   2 H+ + Diisopentadecanoylphosphatidylserine → CO2 + Diisopentadecanoylphosphatidylethanolamine  (cytosol_0)
   Genes: 1A01.fsa_assembly.RAST.CDS.4414 or 1A01.fsa_assembly.RAST.CDS.780

144. isoheptadecanoyl-CDPdiacylglycerol-serine O-phosphatidyltransferase (rxn10226_c0), EC 2.7.8.8
   L-Serine + CDP-1,2-diisoheptadecanoylglycerol → CMP + 2 H+ + Diisoheptadecanoylphosphatidylserine  (cytosol_0)
   Genes: 1A01.fsa_assembly.RAST.CDS.2271

145. isoheptadecanoyl-phosphatidylserine decarboxylase (rxn10232_c0), EC 4.1.1.65
   2 H+ + Diisoheptadecanoylphosphatidylserine → CO2 + Diisoheptadecanoylphosphatidylethanolamine  (cytosol_0)
   Genes: 1A01.fsa_assembly.RAST.CDS.780 or 1A01.fsa_assembly.RAST.CDS.4414

146. Phosphatidylserine syntase (n-C14:1) (rxn09207_c0), EC 2.7.8.8
   L-Serine + CDP-1,2-ditetradec-7-enoylglycerol → CMP + 2 H+ + phosphatidylserine ditetradec-7-enoyl  (cytosol_0)
   Genes: 1A01.fsa_assembly.RAST.CDS.2271

147. Phosphatidylserine decarboxylase (n-C14:1) (rxn09199_c0), EC 4.1.1.65
   2 H+ + phosphatidylserine ditetradec-7-enoyl → CO2 + phosphatidylethanolamine ditetradec-7-enoyl  (cytosol_0)
   Genes: 1A01.fsa_assembly.RAST.CDS.4414 or 1A01.fsa_assembly.RAST.CDS.780

148. Phosphatidylserine syntase (n-C16:0) (rxn09208_c0), EC 2.7.8.8
   L-Serine + CDP-1,2-dihexadecanoylglycerol → CMP + 2 H+ + phosphatidylserine dihexadecanoyl  (cytosol_0)
   Genes: 1A01.fsa_assembly.RAST.CDS.2271

149. Phosphatidylserine decarboxylase (n-C16:0) (rxn09200_c0), EC 4.1.1.65
   2 H+ + phosphatidylserine dihexadecanoyl → CO2 + phosphatidylethanolamine dihexadecanoyl  (cytosol_0)
   Genes: 1A01.fsa_assembly.RAST.CDS.4414 or 1A01.fsa_assembly.RAST.CDS.780

150. anteisoheptadecanoyl-glycerol-3-phosphate O-acyltransferase (rxn10206_c0), EC 2.3.1.15
   Glycerol-3-phosphate + fa12coa → CoA + 1-anteisoheptadecanoyl-sn-glycerol 3-phosphate  (cytosol_0)
   Genes: 1A01.fsa_assembly.RAST.CDS.3483 or 1A01.fsa_assembly.RAST.CDS.3482

151. glycerol 3 phosphate acyl coa acyltransferase 16 0 (rxn10202_c0), EC 2.3.1.15
   H+ + Glycerol-3-phosphate + Palmitoyl-CoA → CoA + 1-hexadecanoyl-sn-glycerol 3-phosphate  (cytosol_0)
   Genes: 1A01.fsa_assembly.RAST.CDS.3483 or 1A01.fsa_assembly.RAST.CDS.3482

152. anteisoheptadecanoyl-CDPdiacylglycerol:sn-glycerol-3-phosphate 3-phosphatidyltransferase (rxn10260_c0), EC 2.7.8.5
   Glycerol-3-phosphate + CDP-1,2-dianteisoheptadecanoylglycerol ⇌ CMP + Dianteisoheptadecanoylphosphatidylglycerophosphate  (cytosol_0)
   Genes: 1A01.fsa_assembly.RAST.CDS.2006

153. anteisoheptadecanoyl-Phosphatidylglycerophosphate phosphohydrolase (rxn10266_c0), EC 3.1.3.27
   H2O + Dianteisoheptadecanoylphosphatidylglycerophosphate → Phosphate + H+ + Dianteisoheptadecanoylphosphatidylglycerol  (cytosol_0)
   Genes: 1A01.fsa_assembly.RAST.CDS.1486 or 1A01.fsa_assembly.RAST.CDS.4271

154. isoheptadecanoyl-CDPdiacylglycerol:sn-glycerol-3-phosphate 3-phosphatidyltransferase (rxn10259_c0), EC 2.7.8.5
   Glycerol-3-phosphate + CDP-1,2-diisoheptadecanoylglycerol ⇌ CMP + Diisoheptadecanoylphosphatidylglycerophosphate  (cytosol_0)
   Genes: 1A01.fsa_assembly.RAST.CDS.2006

155. isoheptadecanoyl-Phosphatidylglycerophosphate phosphohydrolase (rxn10265_c0), EC 3.1.3.27
   H2O + Diisoheptadecanoylphosphatidylglycerophosphate → Phosphate + H+ + Diisoheptadecanoylphosphatidylglycerol  (cytosol_0)
   Genes: 1A01.fsa_assembly.RAST.CDS.1486 or 1A01.fsa_assembly.RAST.CDS.4271

156. Lysophospholipase L1 (2-acylglycerophosphotidate, n-C16:1) (periplasm) (rxn08800_c0), EC 3.1.1.5
   H2O + 1-hexadec-9-enoyl-sn-glycerol 3-phosphate ⇌ 2 H+ + Glycerol-3-phosphate + hexadecenoate  (cytosol_0)
   Genes: 1A01.fsa_assembly.RAST.CDS.878 or 1A01.fsa_assembly.RAST.CDS.4219

157. isotetradecanoyl-CDPdiacylglycerol:sn-glycerol-3-phosphate 3-phosphatidyltransferase (rxn10261_c0), EC 2.7.8.5
   Glycerol-3-phosphate + CDP-1,2-diisotetradecanoylglycerol ⇌ CMP + Diisotetradecanoylphosphatidylglycerophosphate  (cytosol_0)
   Genes: 1A01.fsa_assembly.RAST.CDS.2006

158. isotetradecanoyl-Phosphatidylglycerophosphate phosphohydrolase (rxn10267_c0), EC 3.1.3.27
   H2O + Diisotetradecanoylphosphatidylglycerophosphate → Phosphate + H+ + Diisotetradecanoylphosphatidylglycerol  (cytosol_0)
   Genes: 1A01.fsa_assembly.RAST.CDS.1486 or 1A01.fsa_assembly.RAST.CDS.4271

159. Phosphatidylglycerol synthase (n-C12:0) (rxn09108_c0), EC 2.7.8.5
   Glycerol-3-phosphate + CDP-1,2-didodecanoylglycerol ⇌ CMP + Phosphatidylglycerophosphate didodecanoyl  (cytosol_0)
   Genes: 1A01.fsa_assembly.RAST.CDS.2006

160. phosphatidylglycerol phosphate phosphatase (n-C14:0) (rxn09101_c0), EC 3.1.3.27
   H2O + Phosphatidylglycerophosphate didodecanoyl → Phosphate + H+ + Phosphatidylglycerol didodecanoyl  (cytosol_0)
   Genes: 1A01.fsa_assembly.RAST.CDS.1486 or 1A01.fsa_assembly.RAST.CDS.4271

161. Phosphatidylglycerol synthase (n-C16:1) (rxn09112_c0), EC 2.7.8.5
   Glycerol-3-phosphate + CDP-1,2-dihexadec-9-enoylglycerol ⇌ CMP + Phosphatidylglycerophosphate dihexadec-9-enoyl  (cytosol_0)
   Genes: 1A01.fsa_assembly.RAST.CDS.2006

162. phosphatidylglycerol phosphate phosphatase (n-C16:1) (rxn09105_c0), EC 3.1.3.27
   H2O + Phosphatidylglycerophosphate dihexadec-9-enoyl → Phosphate + H+ + Phosphatidylglycerol dihexadec-9-enoyl  (cytosol_0)
   Genes: 1A01.fsa_assembly.RAST.CDS.1486 or 1A01.fsa_assembly.RAST.CDS.4271

163. Lysophospholipase L1 (2-acylglycerophosphoglycerol, n-C16:1) (periplasm) (rxn08814_c0), EC 3.1.1.5
   H2O + 1-Acyl-sn-glycero-3-phosphoglycerol hexadec-9-enoyl ⇌ H+ + Glycerophosphoglycerol + hexadecenoate  (cytosol_0)
   Genes: 1A01.fsa_assembly.RAST.CDS.878 or 1A01.fsa_assembly.RAST.CDS.4219

164. Glycerophosphodiester phosphodiesterase (Glycerophosphoglycerol) (rxn08669_c0), EC 3.1.4.46
   H2O + Glycerophosphoglycerol → H+ + Glycerol-3-phosphate + Glycerol  (cytosol_0)
   Genes: 1A01.fsa_assembly.RAST.CDS.808 or 1A01.fsa_assembly.RAST.CDS.1958 or 1A01.fsa_assembly.RAST.CDS.1066 or 1A01.fsa_assembly.RAST.CDS.4293

165. Lysophospholipase L2 (2-acylglycerophosphoglycerol, n-C12:0) (rxn08845_c0), EC 3.1.1.5
   H2O + 2-Acyl-sn-glycero-3-phosphoglycerol dodecanoyl ⇌ H+ + ddca + Glycerophosphoglycerol  (cytosol_0)
   Genes: 1A01.fsa_assembly.RAST.CDS.878 or 1A01.fsa_assembly.RAST.CDS.4219

166. Lysophospholipase L1 (2-acylglycerophosphoethanolamine, n-C12:0) (periplasm) (rxn08803_c0), EC 3.1.1.5
   H2O + 1-Acyl-sn-glycero-3-phosphoethanolamine dodecanoyl ⇌ H+ + Glycerophosphoethanolamine + ddca  (cytosol_0)
   Genes: 1A01.fsa_assembly.RAST.CDS.878 or 1A01.fsa_assembly.RAST.CDS.4219

167. Lysophospholipase L2 (2-acylglycerophosphoethanolamine, n-C18:1) (rxn08844_c0), EC 3.1.1.5
   H2O + 2-Acyl-sn-glycero-3-phosphoethanolamine octadec-11-enoyl ⇌ H+ + Glycerophosphoethanolamine + octadecenoate  (cytosol_0)
   Genes: 1A01.fsa_assembly.RAST.CDS.878 or 1A01.fsa_assembly.RAST.CDS.4219

168. Lysophospholipase L2 (2-acylglycerophosphoethanolamine, n-C18:0) (rxn08843_c0), EC 3.1.1.5
   H2O + 2-Acyl-sn-glycero-3-phosphoethanolamine (n-C18:0) ⇌ H+ + Glycerophosphoethanolamine + ocdca  (cytosol_0)
   Genes: 1A01.fsa_assembly.RAST.CDS.878 or 1A01.fsa_assembly.RAST.CDS.4219

169. Lysophospholipase L1 (2-acylglycerophosphoethanolamine, n-C14:0) (periplasm) (rxn08804_c0), EC 3.1.1.5
   H2O + 1-Acyl-sn-glycero-3-phosphoethanolamine tetradecanoyl ⇌ H+ + Glycerophosphoethanolamine + Myristic acid  (cytosol_0)
   Genes: 1A01.fsa_assembly.RAST.CDS.878 or 1A01.fsa_assembly.RAST.CDS.4219

170. Lysophospholipase L1 (2-acylglycerophosphoethanolamine, n-C16:0) (periplasm) (rxn08806_c0), EC 3.1.1.5
   H2O + 1-Acyl-sn-glycero-3-phosphoethanolamine hexadecanoyl ⇌ H+ + Palmitate + Glycerophosphoethanolamine  (cytosol_0)
   Genes: 1A01.fsa_assembly.RAST.CDS.878 or 1A01.fsa_assembly.RAST.CDS.4219

171. Lysophospholipase L1 (2-acylglycerophosphoglycerol, n-C16:0) (periplasm) (rxn08813_c0), EC 3.1.1.5
   H2O + 1-Acyl-sn-glycero-3-phosphoglycerol hexadecanoyl ⇌ H+ + Palmitate + Glycerophosphoglycerol  (cytosol_0)
   Genes: 1A01.fsa_assembly.RAST.CDS.878 or 1A01.fsa_assembly.RAST.CDS.4219

172. Lysophospholipase L1 (2-acylglycerophosphoglycerol, n-C18:0) (periplasm) (rxn08815_c0), EC 3.1.1.5
   H2O + 1-Acyl-sn-glycero-3-phosphoglycerol octadecanoyl ⇌ H+ + ocdca + Glycerophosphoglycerol  (cytosol_0)
   Genes: 1A01.fsa_assembly.RAST.CDS.878 or 1A01.fsa_assembly.RAST.CDS.4219

173. 2-acyl-glycerophospho-ethanolamine acyltransferase (n-C18:0) (rxn07951_c0), EC 2.3.1.40
   ATP + ocdca + 2-Acyl-sn-glycero-3-phosphoethanolamine (n-C18:0) → PPi + AMP + H+ + phosphatidylethanolamine dioctadecanoyl  (cytosol_0)
   Genes: 1A01.fsa_assembly.RAST.CDS.3728

174. 2-acyl-glycerophospho-glycerol acyltransferase (n-C18:0) (rxn07965_c0), EC 2.3.1.40
   ATP + ocdca + 2-Acyl-sn-glycero-3-phosphoglycerol octadecanoyl → PPi + AMP + H+ + Phosphatidylglycerol dioctadecanoyl  (cytosol_0)
   Genes: 1A01.fsa_assembly.RAST.CDS.3728

175. Phospholipase A1 (phosphatidate, n-C18:0) (periplasm) (rxn09128_c0), EC 3.1.1.32
   H2O + 1,2-dioctadecanoyl-sn-glycerol 3-phosphate ⇌ H+ + ocdca + 2-octadecanoyl-sn-glycerol 3-phosphate  (cytosol_0)
   Genes: 1A01.fsa_assembly.RAST.CDS.788

176. Lysophospholipase L2 (2-acylglycerophosphoglycerol, n-C18:0) (rxn08850_c0), EC 3.1.1.5
   H2O + 2-Acyl-sn-glycero-3-phosphoglycerol octadecanoyl ⇌ H+ + ocdca + Glycerophosphoglycerol  (cytosol_0)
   Genes: 1A01.fsa_assembly.RAST.CDS.878 or 1A01.fsa_assembly.RAST.CDS.4219

177. Lysophospholipase L1 (2-acylglycerophosphoglycerol, n-C14:1) (periplasm) (rxn08812_c0), EC 3.1.1.5
   H2O + 1-Acyl-sn-glycero-3-phosphoglycerol tetradec-7-enoyl ⇌ H+ + Glycerophosphoglycerol + tetradecenoate  (cytosol_0)
   Genes: 1A01.fsa_assembly.RAST.CDS.878 or 1A01.fsa_assembly.RAST.CDS.4219

178. Lysophospholipase L2 (2-acylglycerophosphoglycerol, n-C14:0) (rxn08846_c0), EC 3.1.1.5
   H2O + 2-Acyl-sn-glycero-3-phosphoglycerol tetradecanoyl ⇌ H+ + Glycerophosphoglycerol + Myristic acid  (cytosol_0)
   Genes: 1A01.fsa_assembly.RAST.CDS.878 or 1A01.fsa_assembly.RAST.CDS.4219

179. Lysophospholipase L2 (2-acylglycerophosphoglycerol, n-C18:1) (rxn08851_c0), EC 3.1.1.5
   H2O + 2-Acyl-sn-glycero-3-phosphoglycerol octadec-11-enoyl ⇌ H+ + Glycerophosphoglycerol + octadecenoate  (cytosol_0)
   Genes: 1A01.fsa_assembly.RAST.CDS.878 or 1A01.fsa_assembly.RAST.CDS.4219

180. Lysophospholipase L1 (2-acylglycerophosphoglycerol, n-C12:0) (periplasm) (rxn08810_c0), EC 3.1.1.5
   H2O + 1-Acyl-sn-glycero-3-phosphoglycerol dodecanoyl ⇌ H+ + ddca + Glycerophosphoglycerol  (cytosol_0)
   Genes: 1A01.fsa_assembly.RAST.CDS.878 or 1A01.fsa_assembly.RAST.CDS.4219

181. Lysophospholipase L1 (2-acylglycerophosphoglycerol, n-C14:0) (periplasm) (rxn08811_c0), EC 3.1.1.5
   H2O + 1-Acyl-sn-glycero-3-phosphoglycerol tetradecanoyl ⇌ H+ + Glycerophosphoglycerol + Myristic acid  (cytosol_0)
   Genes: 1A01.fsa_assembly.RAST.CDS.878 or 1A01.fsa_assembly.RAST.CDS.4219

182. Lysophospholipase L1 (2-acylglycerophosphoglycerol, n-C18:1) (periplasm) (rxn08816_c0), EC 3.1.1.5
   H2O + 1-Acyl-sn-glycero-3-phosphoglycerol octadec-11-enoyl ⇌ H+ + Glycerophosphoglycerol + octadecenoate  (cytosol_0)
   Genes: 1A01.fsa_assembly.RAST.CDS.878 or 1A01.fsa_assembly.RAST.CDS.4219

183. Lysophospholipase L2 (2-acylglycerophosphoglycerol, n-C16:1) (rxn08849_c0), EC 3.1.1.5
   H2O + 2-Acyl-sn-glycero-3-phosphoglycerol hexadec-9-enoyl ⇌ H+ + Glycerophosphoglycerol + hexadecenoate  (cytosol_0)
   Genes: 1A01.fsa_assembly.RAST.CDS.878 or 1A01.fsa_assembly.RAST.CDS.4219

184. 2-acyl-glycerophospho-glycerol acyltransferase (n-C16:1) (rxn07964_c0), EC 2.3.1.40
   ATP + hexadecenoate + 2-Acyl-sn-glycero-3-phosphoglycerol hexadec-9-enoyl → PPi + AMP + H+ + Phosphatidylglycerol dihexadec-9-enoyl  (cytosol_0)
   Genes: 1A01.fsa_assembly.RAST.CDS.3728

185. fatty-acid--CoA ligase (hexadecenoate), peroxisomal (rxn09450_c0)
   ATP + CoA + hexadecenoate → PPi + AMP + Hexadecenoyl-CoA  (cytosol_0)
   Genes: 1A01.fsa_assembly.RAST.CDS.4548 or 1A01.fsa_assembly.RAST.CDS.4972 or 1A01.fsa_assembly.RAST.CDS.1665 or 1A01.fsa_assembly.RAST.CDS.1423

186. Lysophospholipase L2 (2-acylglycerophosphoethanolamine, n-C16:1) (rxn08842_c0), EC 3.1.1.5
   H2O + 2-Acyl-sn-glycero-3-phosphoethanolamine hexadec-9-enoyl ⇌ H+ + Glycerophosphoethanolamine + hexadecenoate  (cytosol_0)
   Genes: 1A01.fsa_assembly.RAST.CDS.878 or 1A01.fsa_assembly.RAST.CDS.4219

187. Lysophospholipase L1 (2-acylglycerophosphoethanolamine, n-C14:1) (periplasm) (rxn08805_c0), EC 3.1.1.5
   H2O + 1-Acyl-sn-glycero-3-phosphoethanolamine tetradec-7-enoyl ⇌ H+ + Glycerophosphoethanolamine + tetradecenoate  (cytosol_0)
   Genes: 1A01.fsa_assembly.RAST.CDS.878 or 1A01.fsa_assembly.RAST.CDS.4219

188. 2-acyl-glycerophospho-ethanolamine acyltransferase (n-C14:1) (rxn07948_c0), EC 2.3.1.40
   ATP + tetradecenoate + 2-Acyl-sn-glycero-3-phosphoethanolamine tetradec-7-enoyl → PPi + AMP + H+ + phosphatidylethanolamine ditetradec-7-enoyl  (cytosol_0)
   Genes: 1A01.fsa_assembly.RAST.CDS.3728

189. 2-acyl-glycerophospho-glycerol acyltransferase (n-C18:1) (rxn07966_c0), EC 2.3.1.40
   ATP + octadecenoate + 2-Acyl-sn-glycero-3-phosphoglycerol octadec-11-enoyl → PPi + AMP + H+ + Phosphatidylglycerol dioctadec-11-enoyl  (cytosol_0)
   Genes: 1A01.fsa_assembly.RAST.CDS.3728

190. 2-acyl-glycerophospho-ethanolamine acyltransferase (n-C18:1) (rxn07952_c0), EC 2.3.1.40
   ATP + octadecenoate + 2-Acyl-sn-glycero-3-phosphoethanolamine octadec-11-enoyl → PPi + AMP + H+ + phosphatidylethanolamine dioctadec-11-enoyl  (cytosol_0)
   Genes: 1A01.fsa_assembly.RAST.CDS.3728

191. fatty-acid--CoA ligase (octadecenoate) (rxn09448_c0)
   ATP + CoA + octadecenoate → PPi + AMP + Octadecenoyl-CoA  (cytosol_0)
   Genes: 1A01.fsa_assembly.RAST.CDS.1665 or 1A01.fsa_assembly.RAST.CDS.4972 or 1A01.fsa_assembly.RAST.CDS.4548 or 1A01.fsa_assembly.RAST.CDS.1423

192. DNA replication (rxn13783_c0)
   → DNA replication  (cytosol_0)
   Genes: (1A01.fsa_assembly.RAST.CDS.1698 and 1A01.fsa_assembly.RAST.CDS.4770 and 1A01.fsa_assembly.RAST.CDS.4773 and 1A01.fsa_assembly.RAST.CDS.5036 and 1A01.fsa_assembly.RAST.CDS.2022 and 1A01.fsa_assembly.RAST.CDS.2347 and 1A01.fsa_assembly.RAST.CDS.1552 and 1A01.fsa_assembly.RAST.CDS.4197 and 1A01.fsa_assembly.RAST.CDS.4771 and 1A01.fsa_assembly.RAST.CDS.1903 and 1A01.fsa_assembly.RAST.CDS.1800) or 1A01.fsa_assembly.RAST.CDS.1397 or 1A01.fsa_assembly.RAST.CDS.2510 or 1A01.fsa_assembly.RAST.CDS.4961 or (1A01.fsa_assembly.RAST.CDS.1563 or 1A01.fsa_assembly.RAST.CDS.2139) or 1A01.fsa_assembly.RAST.CDS.2003

193. Sulfate adenyltransferase (rxn09240_c0)
   H2O + ATP + GTP + Sulfate → Phosphate + PPi + GDP + H+ + APS  (cytosol_0)
   Genes: 1A01.fsa_assembly.RAST.CDS.2452 and 1A01.fsa_assembly.RAST.CDS.2453

194. O-Succinylbenzoyl-CoA 1,4-dihydroxy-2-naphthoate-lyase (rxn02898_c0), EC 4.1.3.36
   Succinylbenzoyl-CoA → CoA + 1-4-Dihydroxy-2-naphthoate  (cytosol_0)
   Genes: 1A01.fsa_assembly.RAST.CDS.3721

195. 12-methyl-3-hydroxy-tetra-decanoyl-ACP hydro-lyase (rxn05377_c0), EC 4.2.1.0
   12-methyl-3-hydroxy-tetra-decanoyl-ACP ⇌ H2O + 12-methyl-trans-tetra-dec-2-enoyl-ACP  (cytosol_0)
   Genes: 1A01.fsa_assembly.RAST.CDS.200

196. Lactose galactohydrolase (rxn00816_c0), EC 3.2.1.108, 3.2.1.23
   H2O + LACT ⇌ D-Glucose + Galactose  (cytosol_0)
   Genes: 1A01.fsa_assembly.RAST.CDS.3151 or 1A01.fsa_assembly.RAST.CDS.1450

197. Amylomaltase (maltohexaose) (rxn08129_c0), EC 2.4.1.25
   Maltose + Maltohexaose ⇌ D-Glucose + Maltoheptaose  (cytosol_0)
   Genes: 1A01.fsa_assembly.RAST.CDS.4319

198. P1 P5 bis5 adenosylpentaphosphate nucleotidohydrolase ATP forming (rxn08137_c0), EC 3.6.1.61
   H2O + Bis(5'-adenosyl) pentaphosphate ⇌ ATP + ADP  (cytosol_0)
   Genes: 1A01.fsa_assembly.RAST.CDS.4991

199. 8-methyl-3-hydroxy-decanoyl-ACP hydro-lyase (rxn05369_c0), EC 4.2.1.0
   8-methyl-3-hydroxy-decanoyl-ACP ⇌ H2O + 8-methyl-trans-dec-2-enoyl-ACP  (cytosol_0)
   Genes: 1A01.fsa_assembly.RAST.CDS.200

200. Methyltransferase (rxn11944_c0), EC 2.1.1.-
   S-Adenosyl-L-methionine + Tetrahydropteroyltri-L-glutamate → S-Adenosyl-homocysteine + H+ + 5-Methyltetrahydropteroyltri-L-glutamate  (cytosol_0)
   Genes: 1A01.fsa_assembly.RAST.CDS.1977 or 1A01.fsa_assembly.RAST.CDS.41

201. diacylglycerol kinase (n-C14:1) (rxn08296_c0), EC 2.7.1.107
   ATP + 1,2-Diacyl-sn-glycerol ditetradec-7-enoyl → ADP + 1,2-ditetradec-7-enoyl-sn-glycerol 3-phosphate  (cytosol_0)
   Genes: 1A01.fsa_assembly.RAST.CDS.3484

202. CDP-diacylglycerol synthetase (n-C14:1) (rxn08308_c0), EC 2.7.7.41
   CTP + 1,2-ditetradec-7-enoyl-sn-glycerol 3-phosphate → PPi + H+ + CDP-1,2-ditetradec-7-enoylglycerol  (cytosol_0)
   Genes: 1A01.fsa_assembly.RAST.CDS.1542

203. anteisoheptadecanoyl-Diacylglycerol kinase (rxn10254_c0), EC 2.7.1.107
   ATP + 1,2-Dianteisoheptadecanoyl-sn-glycerol ⇌ ADP + 1,2-dianteisoheptadecanoyl-sn-glycerol 3-phosphate  (cytosol_0)
   Genes: 1A01.fsa_assembly.RAST.CDS.3484

204. anteisoheptadecanoyl-phosphatidate cytidylyltransferase (rxn10221_c0), EC 2.7.7.41
   CTP + 1,2-dianteisoheptadecanoyl-sn-glycerol 3-phosphate → PPi + H+ + CDP-1,2-dianteisoheptadecanoylglycerol  (cytosol_0)
   Genes: 1A01.fsa_assembly.RAST.CDS.1542

205. 5-methyl-3-hydroxy-hexanoyl-ACP hydro-lyase (rxn05386_c0), EC 4.2.1.0
   5-methyl-3-hydroxy-hexanoyl-ACP ⇌ H2O + 5-methyl-trans-hex-2-enoyl-ACP  (cytosol_0)
   Genes: 1A01.fsa_assembly.RAST.CDS.200 or 1A01.fsa_assembly.RAST.CDS.1548

206. 7-methyl-3-hydroxy-octanoyl-ACP hydro-lyase (rxn05390_c0), EC 4.2.1.0
   7-methyl-3-hydroxy-octanoyl-ACP ⇌ H2O + 7-methyl-trans-oct-2-enoyl-ACP  (cytosol_0)
   Genes: 1A01.fsa_assembly.RAST.CDS.200 or 1A01.fsa_assembly.RAST.CDS.1548

207. arsenate reductase (rxn08171_c0)
   2 GSH + H+ + Arsenate ⇌ H2O + Oxidized glutathione + Arsenite  (cytosol_0)
   Genes: 1A01.fsa_assembly.RAST.CDS.802

208. ATP L selenomethione S adenosyltransferase (rxn03264_c0), EC 2.5.1.6
   H2O + ATP + Selenomethionine → Phosphate + PPi + H+ + Se-Adenosylselenomethionine  (cytosol_0)
   Genes: 1A01.fsa_assembly.RAST.CDS.1240

209. NAD kinase (dTTP) (rxn10060_c0), EC 2.7.1.23
   NAD + TTP → NADP + H+ + dTDP  (cytosol_0)
   Genes: 1A01.fsa_assembly.RAST.CDS.4129

210. palmitoyl-lipoteichoic acid synthesis (n=24), linked, N-acetylglucosamine substituted (rxn10307_c0), EC 2.7.8.-
   24 UDP-N-acetylglucosamine + Palmitoyllipoteichoic acid (n=24), linked, unsubstituted ⇌ 24 UDP + Palmitoyllipoteichoic acid (n=24), linked, N-acetyl-D-glucosamine  (cytosol_0)
   Genes: 1A01.fsa_assembly.RAST.CDS.758

211. methionyl aminopeptidase (rxn12638_c0)
   H2O + gly-pro-L → Glycine + L-Proline  (cytosol_0)
   Genes: 1A01.fsa_assembly.RAST.CDS.1536 or 1A01.fsa_assembly.RAST.CDS.2511 or 1A01.fsa_assembly.RAST.CDS.3409 or 1A01.fsa_assembly.RAST.CDS.210 or 1A01.fsa_assembly.RAST.CDS.2398 or 1A01.fsa_assembly.RAST.CDS.4069 or 1A01.fsa_assembly.RAST.CDS.2398

212. proline oxidase (rxn13741_c0), EC 1.5.1.2
   L-Proline + Ubiquinone-8 → H+ + 1-Pyrroline-5-carboxylate + Ubiquinol-8  (cytosol_0)
   Genes: 1A01.fsa_assembly.RAST.CDS.3314

213. FACOAL150(anteiso) (rxn05248_c0), EC 6.2.1.3
   ATP + CoA + fa4 → PPi + AMP + fa4coa  (cytosol_0)
   Genes: 1A01.fsa_assembly.RAST.CDS.1423 or 1A01.fsa_assembly.RAST.CDS.4548 or 1A01.fsa_assembly.RAST.CDS.4972 or 1A01.fsa_assembly.RAST.CDS.1665

214. N-Acetyl-D-glucosamine(anhydrous)N-Acetylmuramyl-tetrapeptide beta -1,4-N-acetylglucosaminidase (rxn08078_c0)
   H2O + N-Acetyl-D-glucosamine(anhydrous)N-Acetylmuramyl-tetrapeptide ⇌ N-Acetyl-D-glucosamine + 1,6-anhydrous-N-Acetylmuramyl-tetrapeptide  (cytosol_0)
   Genes: 1A01.fsa_assembly.RAST.CDS.1354 or 1A01.fsa_assembly.RAST.CDS.4831 or 1A01.fsa_assembly.RAST.CDS.3385 or 1A01.fsa_assembly.RAST.CDS.3580 or 1A01.fsa_assembly.RAST.CDS.2152

215. anhydrous-N-Acetylmuramyl-tetrapeptide amidase (rxn08124_c0)
   H2O + 1,6-anhydrous-N-Acetylmuramyl-tetrapeptide ⇌ L-alanine-D-glutamate-meso-2,6-diaminoheptanedioate-D-alanine + 1,6-anhydrous-N-Acetylmuramate  (cytosol_0)
   Genes: 1A01.fsa_assembly.RAST.CDS.4607 or 1A01.fsa_assembly.RAST.CDS.1324

216. UDP-N-acetylmuramate:L-alanyl-gamma-D-glutamyl-meso-diaminopimelate-D-alanine ligase (rxn09360_c0)
   ATP + UDP-MurNAc + L-alanine-D-glutamate-meso-2,6-diaminoheptanedioate-D-alanine → ADP + Phosphate + H+ + UDP-N-acetylmuramoyl-L-alanyl-D-gamma-glutamyl-meso-2,6-diaminopimelate-D-alanine  (cytosol_0)
   Genes: 1A01.fsa_assembly.RAST.CDS.2471

217. N-Acetyl-D-glucosamine(anhydrous)N-Acetylmuramyl-tetrapeptide amidase (rxn08076_c0)
   H2O + N-Acetyl-D-glucosamine(anhydrous)N-Acetylmuramyl-tetrapeptide ⇌ L-alanine-D-glutamate-meso-2,6-diaminoheptanedioate-D-alanine + N-Acetyl-D-glucosamine(anhydrous)N-Acetylmuramic acid  (cytosol_0)
   Genes: 1A01.fsa_assembly.RAST.CDS.4607 or 1A01.fsa_assembly.RAST.CDS.1324

218. N-Acetyl-D-glucosamine(anhydrous)N-Acetylmuramyl-tripeptide amidase (rxn08073_c0)
   H2O + N-Acetyl-D-glucosamine(anhydrous)N-Acetylmuramyl-tripeptide ⇌ L-alanine-D-glutamate-meso-2,6-diaminoheptanedioate + N-Acetyl-D-glucosamine(anhydrous)N-Acetylmuramic acid  (cytosol_0)
   Genes: 1A01.fsa_assembly.RAST.CDS.4607 or 1A01.fsa_assembly.RAST.CDS.1324

219. anhydrous-N-Acetylmuramyl-tripeptide amidase (rxn08123_c0)
   H2O + 1,6-anhydrous-N-Acetylmuramyl-tripeptide ⇌ L-alanine-D-glutamate-meso-2,6-diaminoheptanedioate + 1,6-anhydrous-N-Acetylmuramate  (cytosol_0)
   Genes: 1A01.fsa_assembly.RAST.CDS.4607 or 1A01.fsa_assembly.RAST.CDS.1324

220. 1,6-anhydrous-N-Acetylmuramate kinase (rxn08136_c0)
   H2O + ATP + 1,6-anhydrous-N-Acetylmuramate → ADP + MurNAc 6-phosphate  (cytosol_0)
   Genes: 1A01.fsa_assembly.RAST.CDS.4832

221. 3-hydroxyacyl-[acyl-carrier-protein] dehydratase (n-C4:0) (rxn07981_c0), EC 4.2.1.58
   (R)-3-Hydroxyacyl-[acyl-carrier protein] ⇌ H2O + But-2-enoyl-[acyl-carrier protein]  (cytosol_0)
   Genes: 1A01.fsa_assembly.RAST.CDS.200